218496.4 (emmamglass/ProbioticsAndWomensHealth): Purine metabolism
Organism: Tropheryma whipplei TW08/27
67 reactions and 47 genes.
The model file names no subsystems; reactions are grouped by the subsystem or pathway that their identifiers have in BiGG, VMH, KEGG or MetaCyc, so a group may be only a fragment of its pathway.
Identifiers like tws:TW172 are KEGG genes, often of other species, which seem to stand in for this genome's matching genes.

1. Hypoxanthine Phosphoribosyltransferase, EC 2.4.2.8
   HYXN + PRPP → PPi + H+ + IMP  (cytosol)
   Genes: tws:TW172

2. IMP dehydrogenase, EC 1.1.1.205
   H2O + NAD + IMP ⇌ NADH + H+ + XMP  (cytosol)
   Genes: mcg:GL4_2440 or twh:TWT_076 or tws:TW085

3. Xanthosine 5'-Phosphate Phosphohydrolase, EC 3.1.3.5
   H2O + XMP → Phosphate + Xanthosine  (cytosol)
   Genes: bih:BIP78_1623

4. Gmp Synthetase, EC 6.3.4.1, 6.3.5.2
   ATP + NH3 + XMP → PPi + AMP + 3 H+ + GMP  (cytosol)
   Genes: tws:TW089

5. Guanylate Kinase, EC 2.7.4.8
   ATP + H+ + GMP ⇌ ADP + GDP  (cytosol)
   Genes: twh:TWT_363

6. 5'-AMP nucleotidase, EC 3.1.3.5
   H2O + GMP ⇌ Phosphate + Guanosine  (cytosol)
   Genes: bih:BIP78_1623

7. GMP synthase, EC 6.3.5.2
   H2O + ATP + L-Glutamine + XMP → PPi + AMP + L-Glutamate + 3 H+ + GMP  (cytosol)
   Genes: tws:TW089

8. 5'-AMP nucleotidase, EC 3.1.3.5, 3.1.3.99
   H2O + IMP ⇌ Phosphate + Inosine  (cytosol)
   Genes: bih:BIP78_1623

9. ADENYLOSUCCINATE-SYNTHASE-RXN, EC 6.3.4.4
   GTP + L-Aspartate + IMP → Phosphate + GDP + 2 H+ + Adenylosuccinate  (cytosol)
   Genes: twh:TWT_792

10. 6-N-(1,2-dicarboxyethyl)AMP AMP-lyase, EC 4.3.2.2
   Adenylosuccinate ⇌ AMP + Fumarate  (cytosol)
   Genes: twh:TWT_791

11. 6-N-(1,2-Dicarboxyethyl)Amp Amp-Lyase, EC 4.3.2.2
   SAICAR ⇌ Fumarate + AICAR  (cytosol)
   Genes: twh:TWT_791

12. 10-Formyltetrahydrofolate:5'-phosphoribosyl-5-amino-4-, EC 2.1.2.3
   10-Formyltetrahydrofolate + AICAR ⇌ Tetrahydrofolate + FAICAR  (cytosol)
   Genes: twh:TWT_084

13. Phosphoribosylglycinamide Formyltransferase, EC 2.1.2.2
   10-Formyltetrahydrofolate + GAR ⇌ H+ + Tetrahydrofolate + N-Formyl-GAR  (cytosol)
   Genes: tws:TW093

14. Phosphoribosylformylglycinamidine Synthase, EC 6.3.5.3
   N-Formyl-GAR + H2O + ATP + L-Glutamine → ADP + Phosphate + L-Glutamate + H+ + 5'-Phosphoribosylformylglycinamidine  (cytosol)
   Genes: taci:TDSAC_1210

15. Phosphoribosylformylglycinamidine Cyclo-Ligase, EC 6.3.3.1
   5'-Phosphoribosylformylglycinamidine + ATP ⇌ AIR + ADP + Phosphate + H+  (cytosol)
   Genes: twh:TWT_724 or kbs:EPA93_31380

16. 5-Amino-1-(5-Phospho-D-Ribosyl)Imidazole:Carbon-Dioxide Ligase (Adp-Forming), EC 6.3.4.18
   ATP + H2CO3 + AIR → 5-phosphoribosyl-5-carboxyaminoimidazole + ADP + Phosphate + 2 H+  (cytosol)
   Genes: twh:TWT_026

17. IMP 1,2-hydrolase (decyclizing), EC 2.1.2.3, 3.5.4.10
   FAICAR → IMP + H2O  (cytosol)
   Genes: twh:TWT_084

18. Diphosphate 5-Phospho-Alpha-D-Ribosyltransferase, EC 2.4.2.22, 2.4.2.7, 2.4.2.8
   Guanine + PRPP → GMP + PPi + H+  (cytosol)
   Genes: tws:TW172 or syf:Synpcc7942_2454

19. Xmp:Pyrophosphate Phosphoribosyltransferase, EC 2.4.2.22, 2.4.2.8
   XAN + PRPP → XMP + PPi + H+  (cytosol)
   Genes: tws:TW172

20. Sulfate Adenylyltransferase, EC 2.7.7.4
   APS + PPi → Sulfate + ATP  (cytosol)
   Genes: nio:NITINOP_1277 or cad:Curi_c25190 or xau:Xaut_1400 or mcg:GL4_0888 or rpd:RPD_1153

21. Adenylylsulfate Kinase, EC 2.7.1.25
   ATP + APS ⇌ 3-phosphoadenylylsulfate + ADP + H+  (cytosol)
   Genes: nio:NITINOP_1277 or cad:Curi_c25190 or xau:Xaut_1400 or mcg:GL4_0888 or rpd:RPD_1153

22. ATP:IDP phosphotransferase, EC 2.7.4.6
   IDP + ATP ⇌ ITP + ADP  (cytosol)
   Genes: tws:TW290

23. Inosine 5'-triphosphate pyrophosphohydrolase, EC 3.6.1.-, 3.6.1.19, 3.6.1.8
   H2O + ITP → PPi + 2 H+ + IMP  (cytosol)
   Genes: tws:TW639 or cst:CLOST_0588

24. ATP:ADP phosphatransferase
   →
   Genes: tws:TW290 Closed in the default model.

25. Gdp Phosphotransferase, EC 2.7.4.6
   ATP + GDP ⇌ ADP + GTP  (cytosol)
   Genes: tws:TW290

26. Atp:Didp Phosphotransferase, EC 2.7.4.6
   dIDP + ATP ⇌ dITP + ADP  (cytosol)
   Genes: tws:TW290

27. 2'-Deoxyinosine-5'-triphosphate pyrophosphohydrolase, EC 3.6.1.-, 3.6.1.19
   H2O + dITP → dIMP + PPi + 2 H+  (cytosol)
   Genes: tws:TW639 or cst:CLOST_0588

28. 1-(5'-Phosphoribosyl)-5-Amino-4-Imidazolecarboxamide:Pyrophosphate Phosphoribosyltransferase, EC 2.4.2.7
   5-Amino-4-imidazolecarboxyamide + PRPP → AICAR + PPi + H+  (cytosol)
   Genes: syf:Synpcc7942_2454

29. Adenylate Cyclase, Nucleus, EC 4.6.1.1
   ATP → cAMP + PPi + H+  (cytosol)
   Genes: mpro:BJP34_14225 or lfs:HFV01_24045 or aba:Acid345_2395 or arp:NIES39_A07050 or cfus:CYFUS_005376

30. Guanylate Cyclase, Nucleus, EC 4.6.1.1, 4.6.1.2
   GTP → cGMP + PPi + H+  (cytosol)
   Genes: mpro:BJP34_14225 or lfs:HFV01_24045 or aba:Acid345_2395 or arp:NIES39_A07050 or cfus:CYFUS_005376

31. APS:ATP adenylyltransferase, EC 2.7.7.53
   ATP + APS → Sulfate + H+ + AppppA  (cytosol)
   Genes: twh:TWT_263 or pyn:PNA2_1521

32. P1,P4-Bis(5'-Adenosyl)-Tetraphosphate Adenylohydrolase, EC 3.6.1.17, 3.6.1.61
   AppppA + H2O ⇌ ATP + AMP + H+  (cytosol)
   Genes: bts:Btus_1250

33. ADP:ATP adenylyltransferase, EC 2.7.7.53
   ATP + ADP → Phosphate + H+ + AppppA  (cytosol)
   Genes: twh:TWT_263 or pyn:PNA2_1521

34. XTP pyrophosphohydrolase, EC 3.6.1.-, 3.6.1.19, 3.6.1.66
   XTP + H2O → PPi + 2 H+ + XMP  (cytosol)
   Genes: tws:TW639 or cst:CLOST_0588

35. GTP diphosphohydrolase (diphosphate-forming), EC 3.6.1.19, 3.6.1.8
   H2O + GTP → PPi + 2 H+ + GMP  (cytosol)
   Genes: tws:TW639 or cst:CLOST_0588

36. 2'-Deoxyguanosine 5'-diphosphate:oxidized-thioredoxin, EC 1.17.4.1
   GDP + trdrd ⇌ H2O + dGDP + trdox  (cytosol)
   Genes: twh:TWT_682 or twh:TWT_683

37. Dgdp Phosphotransferase, EC 2.7.4.6
   dGDP + ATP ⇌ dGTP + ADP  (cytosol)
   Genes: tws:TW290

38. dGTP triphosphohydrolase, EC 3.1.5.1
   H2O + dGTP ⇌ Deoxyguanosine + Triphosphate + H+  (cytosol)
   Genes: tws:TW485

39. 2'-Deoxyguanosine 5'-triphosphate diphosphohydrolase, EC 3.6.1.-, 3.6.1.19
   H2O + dGTP → dGMP + PPi + 2 H+  (cytosol)
   Genes: tws:TW639 or cst:CLOST_0588

40. Dgmp Phosphotransferase, EC 2.7.4.12, 2.7.4.8
   ATP + H+ + dGMP ⇌ ADP + dGDP  (cytosol)
   Genes: twh:TWT_363

41. dATP:pyruvate O2-phosphotransferase, EC 2.7.1.40
   Phosphoenolpyruvate + H+ + dGDP ⇌ Pyruvate + dGTP  (cytosol)
   Genes: tws:TW482

42. GTP:pyruvate 2-O-phosphotransferase, EC 2.7.1.40
   GDP + Phosphoenolpyruvate + H+ ⇌ Pyruvate + GTP  (cytosol)
   Genes: tws:TW482

43. dATP:pyruvate 2-O-phosphotransferase, EC 2.7.1.40
   Phosphoenolpyruvate + H+ + dADP ⇌ Pyruvate + dATP  (cytosol)
   Genes: tws:TW482

44. Dadp Phosphotransferase, EC 2.7.4.6
   dADP + ATP ⇌ dATP + ADP  (cytosol)
   Genes: tws:TW290

45. 2'-Deoxyguanosine 5'-monophosphate phosphohydrolase, EC 3.1.3.5
   H2O + dGMP → Phosphate + Deoxyguanosine  (cytosol)
   Genes: bih:BIP78_1623

46. 2'-Deoxyadenosine 5'-diphosphate:oxidized-thioredoxin, EC 1.17.4.1
   ADP + trdrd ⇌ H2O + dADP + trdox  (cytosol)
   Genes: twh:TWT_682 or twh:TWT_683

47. Atp:Damp Phosphotransferase, EC 2.7.4.11, 2.7.4.3
   dAMP + ATP + H+ ⇌ ADP + dADP  (cytosol)
   Genes: twh:TWT_534

48. Phosphoribosylaminoimidazole-Succinocarboxamide Synthetase, EC 6.3.2.6
   5'-Phosphoribosyl-4-carboxy-5-aminoimidazole + ATP + L-Aspartate → SAICAR + ADP + Phosphate + 2 H+  (cytosol)
   Genes: lxx:Lxx22800 or pra:PALO_01055

49. Deoxyguanosine:orthophosphate ribosyltransferase, EC 2.4.2.1, 2.4.2.4
   deoxyribose-1-phosphate + Guanine → Phosphate + Deoxyguanosine  (cytosol)
   Genes: twh:TWT_018

50. Deoxyinosine:orthophosphate ribosyltransferase, EC 2.4.2.1, 2.4.2.4
   HYXN + deoxyribose-1-phosphate → Deoxyinosine + Phosphate  (cytosol)
   Genes: twh:TWT_018

51. Gtp Diphosphokinase, EC 2.7.6.5
   ATP + GTP ⇌ AMP + 2 H+ + Guanosine 5'-triphosphate,3'-diphosphate  (cytosol)
   Genes: tws:TW496

52. Guanosine-5'-Triphosphate,3'-Diphosphate Pyrophosphatase, EC 3.6.1.11, 3.6.1.40
   Guanosine 5'-triphosphate,3'-diphosphate + H2O → Guanosine 3',5'-bis(diphosphate) + Phosphate + H+  (cytosol)
   Genes: teh:GKE56_16120

53. Guanosine-3',5'-bis(diphosphate) 3'-pyrophosphohydrolase, EC 3.1.7.2
   H2O + Guanosine 3',5'-bis(diphosphate) → PPi + GDP  (cytosol)
   Genes: tws:TW496

54. Adenylokinase, EC 2.7.4.3
   ATP + AMP + H+ ⇌ 2 ADP  (cytosol)
   Genes: twh:TWT_534

55. 5'-Nucleotidase, EC 3.1.3.5
   H2O + AMP → Phosphate + Adenosine  (cytosol)
   Genes: bih:BIP78_1623

56. Purine Nucleoside Phosphorylase, EC 2.4.2.1
   Adenosine + Phosphate ⇌ Adenine + Ribose 1-phosphate  (cytosol)
   Genes: twh:TWT_018

57. ADENPRIBOSYLTRAN-RXN, EC 2.4.2.7, 2.4.2.8
   Adenine + PRPP → AMP + PPi + H+  (cytosol)
   Genes: tws:TW172 or syf:Synpcc7942_2454

58. Deoxyadenosine:orthophosphate ribosyltransferase, EC 2.4.2.1
   Adenine + deoxyribose-1-phosphate → Deoxyadenosine + Phosphate  (cytosol)
   Genes: twh:TWT_018

59. Inosine:Phosphate Alpha-D-Ribosyltransferase, EC 2.4.2.1, 2.4.2.15
   HYXN + Ribose 1-phosphate → Inosine + Phosphate  (cytosol)
   Genes: twh:TWT_018

60. Xanthosine:Orthophosphate Ribosyltransferase, EC 2.4.2.-, 2.4.2.1
   XAN + Ribose 1-phosphate → Xanthosine + Phosphate  (cytosol)
   Genes: twh:TWT_018

61. Purine Nucleoside Phosphorylase, EC 2.4.2.1, 2.4.2.15
   Guanine + Ribose 1-phosphate → Guanosine + Phosphate  (cytosol)
   Genes: twh:TWT_018

62. 2'-Deoxyadenosine 5'-monophosphate phosphohydrolase, EC 3.1.3.5
   H2O + dAMP → Phosphate + Deoxyadenosine  (cytosol)
   Genes: bih:BIP78_1623

63. 3.6.4.9-RXN, EC 3.6.1.15, 3.6.1.3, 3.6.1.5
   H2O + ATP → ADP + Phosphate + H+  (cytosol)
   Genes: tws:TW813

64. Glutamine Ribosylpyrophosphate 5-Phosphate Amidotransferase, EC 2.4.2.14
   H2O + L-Glutamine + PRPP → PPi + L-Glutamate + H+ + 5-Phosphoribosylamine  (cytosol)
   Genes: twh:TWT_723

65. Phosphoribosylglycinamide Synthetase, EC 6.3.4.13
   5-Phosphoribosylamine + ATP + Glycine → ADP + Phosphate + H+ + GAR  (cytosol)
   Genes: tws:TW739

66. Adp-Ribose Pyrophosphatase, EC 3.6.1.-, 3.6.1.13, 3.6.1.21
   ADPribose + H2O → AMP + 2 H+ + ribose-5-phosphate  (cytosol)
   Genes: mta:Moth_1504

67. 5-carboxyamino-1-(5-phospho-D-ribosyl)imidazole carboxymutase, EC 5.4.99.18
   5'-Phosphoribosyl-4-carboxy-5-aminoimidazole → H+ + 5-phosphoribosyl-5-carboxyaminoimidazole  (cytosol)
   Genes: twh:TWT_027